# Metabolic pathways - Roseateles depolymerans (part 1 of 8)
KEGG pathway rdp01100
Organism: Roseateles depolymerans (Prokaryotes > Bacteria > Betaproteobacteria > Roseateles)
The steps and any description are KEGG's general ones. This genome's genes are matched to them by orthology.
Class: Pathway map

Fatty acid biosynthesis, elongation (module M00083, complete in this genome):
(1) Acetyl-[acyl-carrier protein] + Malonyl-[acyl-carrier protein] <=> Acetoacetyl-[acp]. Acetyl-[acyl-carrier protein] + Malonyl-[acyl-carrier protein] <=> Acetoacetyl-[acp] + CO2 + Acyl-carrier protein (R04355, EC 2.3.1.179, 2.3.1.41). Catalysed by 3-oxoacyl-[acyl-carrier-protein] synthase I: RD2015_2652, RD2015_863; 3-oxoacyl-[acyl-carrier-protein] synthase II: RD2015_4021.
(2) Acetoacetyl-[acp] <=> (3R)-3-Hydroxybutanoyl-[acyl-carrier protein]. (3R)-3-Hydroxybutanoyl-[acyl-carrier protein] + NADP+ <=> Acetoacetyl-[acp] + NADPH + H+ (R04533, EC 1.1.1.100). Catalysed by 3-oxoacyl-[acyl-carrier protein] reductase: RD2015_2690, RD2015_3602, RD2015_4023.
(3) (3R)-3-Hydroxybutanoyl-[acyl-carrier protein] <=> But-2-enoyl-[acyl-carrier protein]. (3R)-3-Hydroxybutanoyl-[acyl-carrier protein] <=> But-2-enoyl-[acyl-carrier protein] + H2O (R04428, EC 4.2.1.59). Catalysed by 3-hydroxyacyl-[acyl-carrier-protein] dehydratase: RD2015_1517.
(4) But-2-enoyl-[acyl-carrier protein] <=> Butyryl-[acp]. Butyryl-[acp] + NAD+ <=> But-2-enoyl-[acyl-carrier protein] + NADH + H+ (R04429, EC 1.3.1.9). Catalysed by enoyl-[acyl-carrier protein] reductase I: RD2015_2913. Alternatively: Butyryl-[acp] + NADP+ <=> But-2-enoyl-[acyl-carrier protein] + NADPH + H+ (R04430, EC 1.3.1.10). Catalysed by enoyl-[acyl-carrier protein] reductase I: RD2015_2913.
(5) Butyryl-[acp] + Malonyl-[acyl-carrier protein] <=> 3-Oxohexanoyl-[acp]. Butyryl-[acp] + Malonyl-[acyl-carrier protein] <=> 3-Oxohexanoyl-[acp] + CO2 + Acyl-carrier protein (R04952, EC 2.3.1.179, 2.3.1.41). Catalysed by 3-oxoacyl-[acyl-carrier-protein] synthase I: RD2015_2652, RD2015_863; 3-oxoacyl-[acyl-carrier-protein] synthase II: RD2015_4021.
(6) 3-Oxohexanoyl-[acp] <=> (3R)-3-Hydroxyhexanoyl-[acyl-carrier protein]. (3R)-3-Hydroxyhexanoyl-[acyl-carrier protein] + NADP+ <=> 3-Oxohexanoyl-[acp] + NADPH + H+ (R04953, EC 1.1.1.100). Catalysed by 3-oxoacyl-[acyl-carrier protein] reductase: RD2015_2690, RD2015_3602, RD2015_4023.
(7) (3R)-3-Hydroxyhexanoyl-[acyl-carrier protein] <=> trans-Hex-2-enoyl-[acp]. (3R)-3-Hydroxyhexanoyl-[acyl-carrier protein] <=> trans-Hex-2-enoyl-[acp] + H2O (R04954, EC 4.2.1.59). Catalysed by 3-hydroxyacyl-[acyl-carrier-protein] dehydratase: RD2015_1517.
(8) trans-Hex-2-enoyl-[acp] <=> Hexanoyl-[acp]. Hexanoyl-[acp] + NAD+ <=> trans-Hex-2-enoyl-[acp] + NADH + H+ (R04955, EC 1.3.1.9). Catalysed by enoyl-[acyl-carrier protein] reductase I: RD2015_2913. Alternatively: Hexanoyl-[acp] + NADP+ <=> trans-Hex-2-enoyl-[acp] + NADPH + H+ (R04956, EC 1.3.1.10). Catalysed by enoyl-[acyl-carrier protein] reductase I: RD2015_2913.
(9) Hexanoyl-[acp] + Malonyl-[acyl-carrier protein] <=> 3-Oxooctanoyl-[acp]. Hexanoyl-[acp] + Malonyl-[acyl-carrier protein] <=> 3-Oxooctanoyl-[acp] + CO2 + Acyl-carrier protein (R04957, EC 2.3.1.179, 2.3.1.41). Catalysed by 3-oxoacyl-[acyl-carrier-protein] synthase I: RD2015_2652, RD2015_863; 3-oxoacyl-[acyl-carrier-protein] synthase II: RD2015_4021.
(10) 3-Oxooctanoyl-[acp] <=> (3R)-3-Hydroxyoctanoyl-[acyl-carrier protein]. (3R)-3-Hydroxyoctanoyl-[acyl-carrier protein] + NADP+ <=> 3-Oxooctanoyl-[acp] + NADPH + H+ (R04536, EC 1.1.1.100). Catalysed by 3-oxoacyl-[acyl-carrier protein] reductase: RD2015_2690, RD2015_3602, RD2015_4023.
(11) (3R)-3-Hydroxyoctanoyl-[acyl-carrier protein] <=> trans-Oct-2-enoyl-[acp]. (3R)-3-Hydroxyoctanoyl-[acyl-carrier protein] <=> trans-Oct-2-enoyl-[acp] + H2O (R04537, EC 4.2.1.59). Catalysed by 3-hydroxyacyl-[acyl-carrier-protein] dehydratase: RD2015_1517.
(12) trans-Oct-2-enoyl-[acp] <=> Octanoyl-[acp]. Octanoyl-[acp] + NAD+ <=> trans-Oct-2-enoyl-[acp] + NADH + H+ (R04958, EC 1.3.1.9). Catalysed by enoyl-[acyl-carrier protein] reductase I: RD2015_2913. Alternatively: Octanoyl-[acp] + NADP+ <=> trans-Oct-2-enoyl-[acp] + NADPH + H+ (R04959, EC 1.3.1.10). Catalysed by enoyl-[acyl-carrier protein] reductase I: RD2015_2913.
(13) Octanoyl-[acp] + Malonyl-[acyl-carrier protein] <=> 3-Oxodecanoyl-[acp]. Octanoyl-[acp] + Malonyl-[acyl-carrier protein] <=> 3-Oxodecanoyl-[acp] + CO2 + Acyl-carrier protein (R04960, EC 2.3.1.179, 2.3.1.41). Catalysed by 3-oxoacyl-[acyl-carrier-protein] synthase I: RD2015_2652, RD2015_863; 3-oxoacyl-[acyl-carrier-protein] synthase II: RD2015_4021.
(14) 3-Oxodecanoyl-[acp] <=> (3R)-3-Hydroxydecanoyl-[acyl-carrier protein]. (3R)-3-Hydroxydecanoyl-[acyl-carrier protein] + NADP+ <=> 3-Oxodecanoyl-[acp] + NADPH (R04534, EC 1.1.1.100). Catalysed by 3-oxoacyl-[acyl-carrier protein] reductase: RD2015_2690, RD2015_3602, RD2015_4023.
(15) (3R)-3-Hydroxydecanoyl-[acyl-carrier protein] <=> trans-Dec-2-enoyl-[acp]. (3R)-3-Hydroxydecanoyl-[acyl-carrier protein] <=> trans-Dec-2-enoyl-[acp] + H2O (R04535, EC 4.2.1.59). Catalysed by 3-hydroxyacyl-[acyl-carrier-protein] dehydratase: RD2015_1517.
(16) trans-Dec-2-enoyl-[acp] <=> Decanoyl-[acp]. Decanoyl-[acp] + NAD+ <=> trans-Dec-2-enoyl-[acp] + NADH + H+ (R04961, EC 1.3.1.9). Catalysed by enoyl-[acyl-carrier protein] reductase I: RD2015_2913. Alternatively: Decanoyl-[acp] + NADP+ <=> trans-Dec-2-enoyl-[acp] + NADPH + H+ (R04962, EC 1.3.1.10). Catalysed by enoyl-[acyl-carrier protein] reductase I: RD2015_2913.
(17) Decanoyl-[acp] + Malonyl-[acyl-carrier protein] <=> 3-Oxododecanoyl-[acp]. Decanoyl-[acp] + Malonyl-[acyl-carrier protein] <=> 3-Oxododecanoyl-[acp] + CO2 + Acyl-carrier protein (R04963, EC 2.3.1.179, 2.3.1.41). Catalysed by 3-oxoacyl-[acyl-carrier-protein] synthase I: RD2015_2652, RD2015_863; 3-oxoacyl-[acyl-carrier-protein] synthase II: RD2015_4021.
(18) 3-Oxododecanoyl-[acp] <=> (3R)-3-Hydroxydodecanoyl-[acyl-carrier protein]. (3R)-3-Hydroxydodecanoyl-[acyl-carrier protein] + NADP+ <=> 3-Oxododecanoyl-[acp] + NADPH + H+ (R04964, EC 1.1.1.100). Catalysed by 3-oxoacyl-[acyl-carrier protein] reductase: RD2015_2690, RD2015_3602, RD2015_4023.
(19) (3R)-3-Hydroxydodecanoyl-[acyl-carrier protein] <=> trans-Dodec-2-enoyl-[acp]. (3R)-3-Hydroxydodecanoyl-[acyl-carrier protein] <=> trans-Dodec-2-enoyl-[acp] + H2O (R04965, EC 4.2.1.59). Catalysed by 3-hydroxyacyl-[acyl-carrier-protein] dehydratase: RD2015_1517.
(20) trans-Dodec-2-enoyl-[acp] <=> Dodecanoyl-[acyl-carrier protein]. Dodecanoyl-[acyl-carrier protein] + NAD+ <=> trans-Dodec-2-enoyl-[acp] + NADH + H+ (R04724, EC 1.3.1.9). Catalysed by enoyl-[acyl-carrier protein] reductase I: RD2015_2913. Alternatively: Dodecanoyl-[acyl-carrier protein] + NADP+ <=> trans-Dodec-2-enoyl-[acp] + NADPH + H+ (R04725, EC 1.3.1.10). Catalysed by enoyl-[acyl-carrier protein] reductase I: RD2015_2913.
(21) Dodecanoyl-[acyl-carrier protein] + Malonyl-[acyl-carrier protein] <=> 3-Oxotetradecanoyl-[acp]. Dodecanoyl-[acyl-carrier protein] + Malonyl-[acyl-carrier protein] <=> 3-Oxotetradecanoyl-[acp] + CO2 + Acyl-carrier protein (R04726, EC 2.3.1.179, 2.3.1.41). Catalysed by 3-oxoacyl-[acyl-carrier-protein] synthase I: RD2015_2652, RD2015_863; 3-oxoacyl-[acyl-carrier-protein] synthase II: RD2015_4021.
(22) 3-Oxotetradecanoyl-[acp] <=> (3R)-3-Hydroxytetradecanoyl-[acyl-carrier protein]. (3R)-3-Hydroxytetradecanoyl-[acyl-carrier protein] + NADP+ <=> 3-Oxotetradecanoyl-[acp] + NADPH + H+ (R04566, EC 1.1.1.100). Catalysed by 3-oxoacyl-[acyl-carrier protein] reductase: RD2015_2690, RD2015_3602, RD2015_4023.
(23) (3R)-3-Hydroxytetradecanoyl-[acyl-carrier protein] <=> trans-Tetradec-2-enoyl-[acp]. (3R)-3-Hydroxytetradecanoyl-[acyl-carrier protein] <=> trans-Tetradec-2-enoyl-[acp] + H2O (R04568, EC 4.2.1.59). Catalysed by 3-hydroxyacyl-[acyl-carrier-protein] dehydratase: RD2015_1517.
(24) trans-Tetradec-2-enoyl-[acp] <=> Tetradecanoyl-[acp]. Tetradecanoyl-[acp] + NAD+ <=> trans-Tetradec-2-enoyl-[acp] + NADH + H+ (R04966, EC 1.3.1.9). Catalysed by enoyl-[acyl-carrier protein] reductase I: RD2015_2913. Alternatively: Tetradecanoyl-[acp] + NADP+ <=> trans-Tetradec-2-enoyl-[acp] + NADPH + H+ (R04967, EC 1.3.1.10). Catalysed by enoyl-[acyl-carrier protein] reductase I: RD2015_2913.
(25) Tetradecanoyl-[acp] + Malonyl-[acyl-carrier protein] <=> 3-Oxohexadecanoyl-[acp]. Tetradecanoyl-[acp] + Malonyl-[acyl-carrier protein] <=> 3-Oxohexadecanoyl-[acp] + CO2 + Acyl-carrier protein (R04968, EC 2.3.1.179, 2.3.1.41). Catalysed by 3-oxoacyl-[acyl-carrier-protein] synthase I: RD2015_2652, RD2015_863; 3-oxoacyl-[acyl-carrier-protein] synthase II: RD2015_4021.
(26) 3-Oxohexadecanoyl-[acp] <=> (3R)-3-Hydroxypalmitoyl-[acyl-carrier protein]. (3R)-3-Hydroxypalmitoyl-[acyl-carrier protein] + NADP+ <=> 3-Oxohexadecanoyl-[acp] + NADPH + H+ (R04543, EC 1.1.1.100). Catalysed by 3-oxoacyl-[acyl-carrier protein] reductase: RD2015_2690, RD2015_3602, RD2015_4023.
(27) (3R)-3-Hydroxypalmitoyl-[acyl-carrier protein] <=> trans-Hexadec-2-enoyl-[acp]. (3R)-3-Hydroxypalmitoyl-[acyl-carrier protein] <=> trans-Hexadec-2-enoyl-[acp] + H2O (R04544, EC 4.2.1.59). Catalysed by 3-hydroxyacyl-[acyl-carrier-protein] dehydratase: RD2015_1517.
(28) trans-Hexadec-2-enoyl-[acp] <=> Hexadecanoyl-[acp]. Hexadecanoyl-[acp] + NAD+ <=> trans-Hexadec-2-enoyl-[acp] + NADH + H+ (R04969, EC 1.3.1.9). Catalysed by enoyl-[acyl-carrier protein] reductase I: RD2015_2913. Alternatively: Hexadecanoyl-[acp] + NADP+ <=> trans-Hexadec-2-enoyl-[acp] + NADPH + H+ (R04970, EC 1.3.1.10). Catalysed by enoyl-[acyl-carrier protein] reductase I: RD2015_2913.

beta-Oxidation (module M00087, complete in this genome):
(1) Palmitoyl-CoA <=> trans-Hexadec-2-enoyl-CoA. Palmitoyl-CoA + FAD <=> trans-Hexadec-2-enoyl-CoA + FADH2 (R01279, EC 1.3.8.7). Catalysed by acyl-CoA dehydrogenase: RD2015_4838.
(2) trans-Hexadec-2-enoyl-CoA <=> (S)-3-Hydroxyhexadecanoyl-CoA. (S)-3-Hydroxyhexadecanoyl-CoA <=> trans-Hexadec-2-enoyl-CoA + H2O (R04738, EC 4.2.1.17). Catalysed by enoyl-CoA hydratase: RD2015_4068.
(3) (S)-3-Hydroxyhexadecanoyl-CoA <=> 3-Oxopalmitoyl-CoA. (S)-3-Hydroxyhexadecanoyl-CoA + NAD+ <=> 3-Oxopalmitoyl-CoA + NADH + H+ (R04737, EC 1.1.1.35). Catalysed by 3-hydroxyacyl-CoA dehydrogenase: RD2015_1192, RD2015_1392.
(4) 3-Oxopalmitoyl-CoA <=> Tetradecanoyl-CoA + Acetyl-CoA. Tetradecanoyl-CoA + Acetyl-CoA <=> CoA + 3-Oxopalmitoyl-CoA (R03991, EC 2.3.1.16). Catalysed by acetyl-CoA acyltransferase: RD2015_1393, RD2015_1193.
(5) Tetradecanoyl-CoA <=> trans-Tetradec-2-enoyl-CoA. Tetradecanoyl-CoA + FAD <=> trans-Tetradec-2-enoyl-CoA + FADH2 (R03990, EC 1.3.8.7). Catalysed by acyl-CoA dehydrogenase: RD2015_4838.
(6) trans-Tetradec-2-enoyl-CoA <=> (S)-3-Hydroxytetradecanoyl-CoA. (S)-3-Hydroxytetradecanoyl-CoA <=> trans-Tetradec-2-enoyl-CoA + H2O (R04740, EC 4.2.1.17). Catalysed by enoyl-CoA hydratase: RD2015_4068.
(7) (S)-3-Hydroxytetradecanoyl-CoA <=> 3-Oxotetradecanoyl-CoA. (S)-3-Hydroxytetradecanoyl-CoA + NAD+ <=> 3-Oxotetradecanoyl-CoA + NADH (R04739, EC 1.1.1.35). Catalysed by 3-hydroxyacyl-CoA dehydrogenase: RD2015_1192, RD2015_1392.
(8) 3-Oxotetradecanoyl-CoA <=> Lauroyl-CoA + Acetyl-CoA. Lauroyl-CoA + Acetyl-CoA <=> CoA + 3-Oxotetradecanoyl-CoA (R03858, EC 2.3.1.16). Catalysed by acetyl-CoA acyltransferase: RD2015_1393, RD2015_1193.
(9) Lauroyl-CoA <=> 2-trans-Dodecenoyl-CoA. Lauroyl-CoA + FAD <=> 2-trans-Dodecenoyl-CoA + FADH2 (R03857, EC 1.3.8.7). Catalysed by acyl-CoA dehydrogenase: RD2015_4838.
(10) 2-trans-Dodecenoyl-CoA <=> (S)-3-Hydroxydodecanoyl-CoA. (S)-3-Hydroxydodecanoyl-CoA <=> 2-trans-Dodecenoyl-CoA + H2O (R04170, EC 4.2.1.17). Catalysed by enoyl-CoA hydratase: RD2015_4068.
(11) (S)-3-Hydroxydodecanoyl-CoA <=> 3-Oxododecanoyl-CoA. (S)-3-Hydroxydodecanoyl-CoA + NAD+ <=> 3-Oxododecanoyl-CoA + NADH + H+ (R04741, EC 1.1.1.35). Catalysed by 3-hydroxyacyl-CoA dehydrogenase: RD2015_1192, RD2015_1392.
(12) 3-Oxododecanoyl-CoA <=> Decanoyl-CoA + Acetyl-CoA. Decanoyl-CoA + Acetyl-CoA <=> CoA + 3-Oxododecanoyl-CoA (R04742, EC 2.3.1.16). Catalysed by acetyl-CoA acyltransferase: RD2015_1393, RD2015_1193.
(13) Decanoyl-CoA <=> trans-Dec-2-enoyl-CoA. Decanoyl-CoA + FAD <=> trans-Dec-2-enoyl-CoA + FADH2 (R04754, EC 1.3.8.7). Catalysed by acyl-CoA dehydrogenase: RD2015_4838.
(14) trans-Dec-2-enoyl-CoA <=> (S)-Hydroxydecanoyl-CoA. (S)-Hydroxydecanoyl-CoA <=> trans-Dec-2-enoyl-CoA + H2O (R04744, EC 4.2.1.17). Catalysed by enoyl-CoA hydratase: RD2015_4068.
(15) (S)-Hydroxydecanoyl-CoA <=> 3-Oxodecanoyl-CoA. (S)-Hydroxydecanoyl-CoA + NAD+ <=> 3-Oxodecanoyl-CoA + NADH + H+ (R04743, EC 1.1.1.35). Catalysed by 3-hydroxyacyl-CoA dehydrogenase: RD2015_1192, RD2015_1392.
(16) 3-Oxodecanoyl-CoA <=> Octanoyl-CoA + Acetyl-CoA. Octanoyl-CoA + Acetyl-CoA <=> CoA + 3-Oxodecanoyl-CoA (R03778, EC 2.3.1.16). Catalysed by acetyl-CoA acyltransferase: RD2015_1393, RD2015_1193.
(17) Octanoyl-CoA <=> trans-Oct-2-enoyl-CoA. Octanoyl-CoA + FAD <=> trans-Oct-2-enoyl-CoA + FADH2 (R03777, EC 1.3.8.7). Catalysed by acyl-CoA dehydrogenase: RD2015_4838.
(18) trans-Oct-2-enoyl-CoA <=> (S)-3-Hydroxyoctanoyl-CoA. (S)-3-Hydroxyoctanoyl-CoA <=> trans-Oct-2-enoyl-CoA + H2O (R04746, EC 4.2.1.17). Catalysed by enoyl-CoA hydratase: RD2015_4068.
(19) (S)-3-Hydroxyoctanoyl-CoA <=> 3-Oxooctanoyl-CoA. (S)-3-Hydroxyoctanoyl-CoA + NAD+ <=> 3-Oxooctanoyl-CoA + NADH + H+ (R04745, EC 1.1.1.35). Catalysed by 3-hydroxyacyl-CoA dehydrogenase: RD2015_1192, RD2015_1392.
(20) 3-Oxooctanoyl-CoA <=> Hexanoyl-CoA + Acetyl-CoA. Hexanoyl-CoA + Acetyl-CoA <=> CoA + 3-Oxooctanoyl-CoA (R04747, EC 2.3.1.16). Catalysed by acetyl-CoA acyltransferase: RD2015_1393, RD2015_1193.
(21) Hexanoyl-CoA <=> trans-Hex-2-enoyl-CoA. Hexanoyl-CoA + FAD <=> trans-Hex-2-enoyl-CoA + FADH2 (R04751, EC 1.3.8.1, 1.3.8.7). Catalysed by butyryl-CoA dehydrogenase: RD2015_831; acyl-CoA dehydrogenase: RD2015_4838.
(22) trans-Hex-2-enoyl-CoA <=> (S)-Hydroxyhexanoyl-CoA. (S)-Hydroxyhexanoyl-CoA <=> trans-Hex-2-enoyl-CoA + H2O (R04749, EC 4.2.1.17). Catalysed by enoyl-CoA hydratase: RD2015_4068.
(23) (S)-Hydroxyhexanoyl-CoA <=> 3-Oxohexanoyl-CoA. (S)-Hydroxyhexanoyl-CoA + NAD+ <=> 3-Oxohexanoyl-CoA + NADH + H+ (R04748, EC 1.1.1.35). Catalysed by 3-hydroxyacyl-CoA dehydrogenase: RD2015_1192, RD2015_1392.
(24) 3-Oxohexanoyl-CoA <=> Butanoyl-CoA + Acetyl-CoA. Acetyl-CoA + Butanoyl-CoA <=> CoA + 3-Oxohexanoyl-CoA (R01177, EC 2.3.1.16, 2.3.1.9). Catalysed by acetyl-CoA C-acetyltransferase: RD2015_1346, RD2015_1393, RD2015_829; acetyl-CoA acyltransferase: RD2015_1393, RD2015_1193.
(25) Butanoyl-CoA <=> Crotonoyl-CoA. Butanoyl-CoA + FAD <=> FADH2 + Crotonoyl-CoA (R01175, EC 1.3.8.1, 1.3.8.7). Catalysed by butyryl-CoA dehydrogenase: RD2015_831; acyl-CoA dehydrogenase: RD2015_4838.
(26) Crotonoyl-CoA <=> (S)-3-Hydroxybutanoyl-CoA. (S)-3-Hydroxybutanoyl-CoA <=> Crotonoyl-CoA + H2O (R03026, EC 4.2.1.17). Catalysed by enoyl-CoA hydratase: RD2015_4068.
(27) (S)-3-Hydroxybutanoyl-CoA <=> Acetoacetyl-CoA. (S)-3-Hydroxybutanoyl-CoA + NAD+ <=> Acetoacetyl-CoA + NADH + H+ (R01975, EC 1.1.1.35). Catalysed by 3-hydroxyacyl-CoA dehydrogenase: RD2015_1192, RD2015_1392.
(28) Acetoacetyl-CoA <=> Acetyl-CoA. 2 Acetyl-CoA <=> CoA + Acetoacetyl-CoA (R00238, EC 2.3.1.16, 2.3.1.9). Catalysed by acetyl-CoA C-acetyltransferase: RD2015_1346, RD2015_1393, RD2015_829; acetyl-CoA acyltransferase: RD2015_1393, RD2015_1193.

Citrate cycle (TCA cycle, Krebs cycle) (module M00009, complete in this genome):
(1) Acetyl-CoA + Oxaloacetate <=> Citrate. Citrate + CoA <=> Acetyl-CoA + H2O + Oxaloacetate (R00351, EC 2.3.3.1). Catalysed by citrate synthase: RD2015_2753.
(2) Citrate <=> Isocitrate. Citrate <=> cis-Aconitate + H2O (R01325, EC 4.2.1.3). Catalysed by aconitate hydratase 2 / 2-methylisocitrate dehydratase: RD2015_2765; aconitate hydratase A / 2-methylisocitrate dehydratase: RD2015_1831. Then: Isocitrate <=> cis-Aconitate + H2O (R01900, EC 4.2.1.3). Catalysed by aconitate hydratase 2 / 2-methylisocitrate dehydratase: RD2015_2765; aconitate hydratase A / 2-methylisocitrate dehydratase: RD2015_1831. Alternatively: Citrate <=> Isocitrate (R01324, EC 4.2.1.3). Catalysed by aconitate hydratase 2 / 2-methylisocitrate dehydratase: RD2015_2765; aconitate hydratase A / 2-methylisocitrate dehydratase: RD2015_1831.
(3) Isocitrate <=> 2-Oxoglutarate. Isocitrate + NADP+ <=> Oxalosuccinate + NADPH + H+ (R01899, EC 1.1.1.42). Catalysed by isocitrate dehydrogenase: RD2015_3296. Then: Oxalosuccinate <=> 2-Oxoglutarate + CO2 (R00268, EC 1.1.1.42). Catalysed by isocitrate dehydrogenase: RD2015_3296. Alternatively: Isocitrate + NADP+ <=> 2-Oxoglutarate + CO2 + NADPH + H+ (R00267, EC 1.1.1.42). Catalysed by isocitrate dehydrogenase: RD2015_3296.
(4) 2-Oxoglutarate + Enzyme N6-(lipoyl)lysine => [Dihydrolipoyllysine-residue succinyltransferase] S-succinyldihydrolipoyllysine. 2-Oxoglutarate + Thiamin diphosphate <=> 3-Carboxy-1-hydroxypropyl-ThPP + CO2 (R00621, EC 1.2.4.2). Catalysed by 2-oxoglutarate dehydrogenase E1 component: RD2015_1467, RD2015_1473, RD2015_776. Then: 3-Carboxy-1-hydroxypropyl-ThPP + Enzyme N6-(lipoyl)lysine <=> [Dihydrolipoyllysine-residue succinyltransferase] S-succinyldihydrolipoyllysine + Thiamin diphosphate (R03316, EC 1.2.4.2). Catalysed by 2-oxoglutarate dehydrogenase E1 component: RD2015_1467, RD2015_1473, RD2015_776. Alternatively: 2-Oxoglutarate + Enzyme N6-(lipoyl)lysine <=> [Dihydrolipoyllysine-residue succinyltransferase] S-succinyldihydrolipoyllysine + CO2 (R01700, EC 1.2.4.2). Catalysed by 2-oxoglutarate dehydrogenase E1 component: RD2015_1467, RD2015_1473, RD2015_776.
(5) [Dihydrolipoyllysine-residue succinyltransferase] S-succinyldihydrolipoyllysine => Succinyl-CoA + Enzyme N6-(dihydrolipoyl)lysine. Succinyl-CoA + Enzyme N6-(dihydrolipoyl)lysine <=> CoA + [Dihydrolipoyllysine-residue succinyltransferase] S-succinyldihydrolipoyllysine (R02570, EC 2.3.1.61). Catalysed by 2-oxoglutarate dehydrogenase E2 component (dihydrolipoamide succinyltransferase): RD2015_1474.
(6) Enzyme N6-(dihydrolipoyl)lysine <=> Enzyme N6-(lipoyl)lysine. Enzyme N6-(dihydrolipoyl)lysine + NAD+ <=> Enzyme N6-(lipoyl)lysine + NADH + H+ (R07618, EC 1.8.1.4). Catalysed by dihydrolipoyl dehydrogenase: RD2015_1337, RD2015_1475.
(7) Succinyl-CoA <=> Succinate. ATP + Succinate + CoA <=> ADP + Orthophosphate + Succinyl-CoA (R00405, EC 6.2.1.5). Catalysed by succinyl-CoA synthetase alpha subunit: RD2015_4701; succinyl-CoA synthetase beta subunit: RD2015_4702.
(8) Succinate <=> Fumarate. Quinone + Succinate <=> Hydroquinone + Fumarate (R02164, EC 1.3.5.1). Catalysed by succinate dehydrogenase flavoprotein subunit: RD2015_2756; succinate dehydrogenase iron-sulfur subunit: RD2015_2755; succinate dehydrogenase cytochrome b subunit: RD2015_2758; succinate dehydrogenase membrane anchor subunit: RD2015_2757.
(9) Fumarate <=> (S)-Malate. (S)-Malate <=> Fumarate + H2O (R01082, EC 4.2.1.2). Catalysed by fumarate hydratase, class I: RD2015_1973; fumarate hydratase, class II: RD2015_684, RD2015_897.
(10) (S)-Malate <=> Oxaloacetate. (S)-Malate + NAD+ <=> Oxaloacetate + NADH + H+ (R00342, EC 1.1.1.37). Catalysed by malate dehydrogenase: RD2015_2760.

Valine/isoleucine biosynthesis, pyruvate => valine / 2-oxobutanoate => isoleucine (module M00019, complete in this genome):
(1) Pyruvate <=> (S)-2-Acetolactate. (S)-2-Acetolactate + CO2 <=> 2 Pyruvate (R00226, EC 2.2.1.6). Catalysed by acetolactate synthase I/II/III large subunit: RD2015_1439, RD2015_3404; acetolactate synthase I/III small subunit: RD2015_1440.
(2) (S)-2-Acetolactate <=> 3-Hydroxy-3-methyl-2-oxobutanoic acid (R05071, EC 1.1.1.86). Catalysed by ketol-acid reductoisomerase: RD2015_1441.
(3) 3-Hydroxy-3-methyl-2-oxobutanoic acid => (R)-2,3-Dihydroxy-3-methylbutanoate. (R)-2,3-Dihydroxy-3-methylbutanoate + NADP+ <=> 3-Hydroxy-3-methyl-2-oxobutanoic acid + NADPH + H+ (R04440, EC 1.1.1.86). Catalysed by ketol-acid reductoisomerase: RD2015_1441.
* Alternative to steps 2-3: (S)-2-Acetolactate => (R)-2,3-Dihydroxy-3-methylbutanoate. (R)-2,3-Dihydroxy-3-methylbutanoate + NADP+ <=> (S)-2-Acetolactate + NADPH + H+ (R04439, EC 1.1.1.86). Catalysed by ketol-acid reductoisomerase: RD2015_1441.
(4) (R)-2,3-Dihydroxy-3-methylbutanoate <=> 3-Methyl-2-oxobutanoic acid. (R)-2,3-Dihydroxy-3-methylbutanoate <=> 3-Methyl-2-oxobutanoic acid + H2O (R04441, EC 4.2.1.9). Catalysed by dihydroxy-acid dehydratase: RD2015_3580.
(5) 3-Methyl-2-oxobutanoic acid <=> L-Valine. L-Valine + 2-Oxoglutarate <=> 3-Methyl-2-oxobutanoic acid + L-Glutamate (R01214, EC 2.6.1.42). Catalysed by branched-chain amino acid aminotransferase: RD2015_245.
(6) New starting compound: 2-Oxobutanoate <=> (S)-2-Aceto-2-hydroxybutanoate. Pyruvate + 2-Oxobutanoate <=> (S)-2-Aceto-2-hydroxybutanoate + CO2 (R08648, EC 2.2.1.6). Catalysed by acetolactate synthase I/II/III large subunit: RD2015_1439, RD2015_3404; acetolactate synthase I/III small subunit: RD2015_1440.
(7) (S)-2-Aceto-2-hydroxybutanoate <=> (R)-3-Hydroxy-3-methyl-2-oxopentanoate (R05069, EC 1.1.1.86). Catalysed by ketol-acid reductoisomerase: RD2015_1441.
(8) (R)-3-Hydroxy-3-methyl-2-oxopentanoate => (R)-2,3-Dihydroxy-3-methylpentanoate. (R)-2,3-Dihydroxy-3-methylpentanoate + NADP+ <=> (R)-3-Hydroxy-3-methyl-2-oxopentanoate + NADPH + H+ (R05068, EC 1.1.1.86). Catalysed by ketol-acid reductoisomerase: RD2015_1441.
(9) (R)-2,3-Dihydroxy-3-methylpentanoate <=> (S)-3-Methyl-2-oxopentanoic acid. (R)-2,3-Dihydroxy-3-methylpentanoate <=> (S)-3-Methyl-2-oxopentanoic acid + H2O (R05070, EC 4.2.1.9). Catalysed by dihydroxy-acid dehydratase: RD2015_3580.
(10) (S)-3-Methyl-2-oxopentanoic acid <=> L-Isoleucine. L-Isoleucine + 2-Oxoglutarate <=> (S)-3-Methyl-2-oxopentanoic acid + L-Glutamate (R02199, EC 2.6.1.42). Catalysed by branched-chain amino acid aminotransferase: RD2015_245.

De novo purine biosynthesis, PRPP + glutamine => IMP (module M00048, complete in this genome):
(1) 5-Phospho-alpha-D-ribose 1-diphosphate + L-Glutamine <=> 5-Phosphoribosylamine. 5-Phosphoribosylamine + Diphosphate + L-Glutamate <=> L-Glutamine + 5-Phospho-alpha-D-ribose 1-diphosphate + H2O (R01072, EC 2.4.2.14). Catalysed by amidophosphoribosyltransferase: RD2015_2304.
(2) 5-Phosphoribosylamine <=> 5'-Phosphoribosylglycinamide. ATP + 5-Phosphoribosylamine + Glycine <=> ADP + Orthophosphate + 5'-Phosphoribosylglycinamide (R04144, EC 6.3.4.13). Catalysed by phosphoribosylamine---glycine ligase: RD2015_3471.
(3) 5'-Phosphoribosylglycinamide <=> 5'-Phosphoribosyl-N-formylglycinamide. 10-Formyltetrahydrofolate + 5'-Phosphoribosylglycinamide <=> Tetrahydrofolate + 5'-Phosphoribosyl-N-formylglycinamide (R04325, EC 2.1.2.2). Catalysed by phosphoribosylglycinamide formyltransferase 1: RD2015_3192.
(4) 5'-Phosphoribosyl-N-formylglycinamide <=> 2-(Formamido)-N1-(5'-phosphoribosyl)acetamidine. ATP + 5'-Phosphoribosyl-N-formylglycinamide + L-Glutamine + H2O <=> ADP + Orthophosphate + 2-(Formamido)-N1-(5'-phosphoribosyl)acetamidine + L-Glutamate (R04463, EC 6.3.5.3). Catalysed by phosphoribosylformylglycinamidine synthase: RD2015_2747.
(5) 2-(Formamido)-N1-(5'-phosphoribosyl)acetamidine <=> Aminoimidazole ribotide. ATP + 2-(Formamido)-N1-(5'-phosphoribosyl)acetamidine <=> ADP + Orthophosphate + Aminoimidazole ribotide (R04208, EC 6.3.3.1). Catalysed by phosphoribosylformylglycinamidine cyclo-ligase: RD2015_3749.
(6) Aminoimidazole ribotide <=> 5-Carboxyamino-1-(5-phospho-D-ribosyl)imidazole. ATP + Aminoimidazole ribotide + HCO3- <=> ADP + Orthophosphate + 5-Carboxyamino-1-(5-phospho-D-ribosyl)imidazole (R07404, EC 6.3.4.18). Catalysed by 5-(carboxyamino)imidazole ribonucleotide synthase: RD2015_633.
(7) 5-Carboxyamino-1-(5-phospho-D-ribosyl)imidazole <=> 1-(5-Phospho-D-ribosyl)-5-amino-4-imidazolecarboxylate (R07405, EC 5.4.99.18). Catalysed by 5-(carboxyamino)imidazole ribonucleotide mutase: RD2015_632.
(8) 1-(5-Phospho-D-ribosyl)-5-amino-4-imidazolecarboxylate <=> 1-(5'-Phosphoribosyl)-5-amino-4-(N-succinocarboxamide)-imidazole. ATP + 1-(5-Phospho-D-ribosyl)-5-amino-4-imidazolecarboxylate + L-Aspartate <=> ADP + Orthophosphate + 1-(5'-Phosphoribosyl)-5-amino-4-(N-succinocarboxamide)-imidazole (R04591, EC 6.3.2.6). Catalysed by phosphoribosylaminoimidazole-succinocarboxamide synthase: RD2015_620.
(9) 1-(5'-Phosphoribosyl)-5-amino-4-(N-succinocarboxamide)-imidazole <=> 1-(5'-Phosphoribosyl)-5-amino-4-imidazolecarboxamide. 1-(5'-Phosphoribosyl)-5-amino-4-(N-succinocarboxamide)-imidazole <=> Fumarate + 1-(5'-Phosphoribosyl)-5-amino-4-imidazolecarboxamide (R04559, EC 4.3.2.2). Catalysed by adenylosuccinate lyase: RD2015_4605.
(10) 1-(5'-Phosphoribosyl)-5-amino-4-imidazolecarboxamide <=> 1-(5'-Phosphoribosyl)-5-formamido-4-imidazolecarboxamide. 10-Formyltetrahydrofolate + 1-(5'-Phosphoribosyl)-5-amino-4-imidazolecarboxamide <=> Tetrahydrofolate + 1-(5'-Phosphoribosyl)-5-formamido-4-imidazolecarboxamide (R04560, EC 2.1.2.3). Catalysed by phosphoribosylaminoimidazolecarboxamide formyltransferase / IMP cyclohydrolase: RD2015_1244.
(11) 1-(5'-Phosphoribosyl)-5-formamido-4-imidazolecarboxamide <=> IMP. IMP + H2O <=> 1-(5'-Phosphoribosyl)-5-formamido-4-imidazolecarboxamide (R01127, EC 3.5.4.10). Catalysed by phosphoribosylaminoimidazolecarboxamide formyltransferase / IMP cyclohydrolase: RD2015_1244.

Heme biosynthesis, plants and bacteria, glutamate => heme (module M00121, complete in this genome):
(1) L-Glutamate <=> L-Glutamyl-tRNA(Glu). tRNA(Glu) + L-Glutamate + ATP <=> L-Glutamyl-tRNA(Glu) + Diphosphate + AMP (R05578, EC 6.1.1.17). Catalysed by glutamyl-tRNA synthetase: RD2015_2306.
(2) L-Glutamyl-tRNA(Glu) <=> (S)-4-Amino-5-oxopentanoate. L-Glutamyl-tRNA(Glu) + NADPH + H+ <=> (S)-4-Amino-5-oxopentanoate + tRNA(Glu) + NADP+ (R04109, EC 1.2.1.70). Catalysed by glutamyl-tRNA reductase: RD2015_1029, RD2015_1069.
(3) (S)-4-Amino-5-oxopentanoate <=> 5-Aminolevulinate. 5-Aminolevulinate <=> (S)-4-Amino-5-oxopentanoate (R02272, EC 5.4.3.8). Catalysed by glutamate-1-semialdehyde 2,1-aminomutase: RD2015_2440, RD2015_4133, RD2015_4140.
(4) 5-Aminolevulinate <=> Porphobilinogen. 2 5-Aminolevulinate <=> Porphobilinogen + 2 H2O (R00036, EC 4.2.1.24). Catalysed by porphobilinogen synthase: RD2015_4457.
(5) Porphobilinogen <=> Hydroxymethylbilane. 4 Porphobilinogen + H2O <=> Hydroxymethylbilane + 4 Ammonia (R00084, EC 2.5.1.61). Catalysed by hydroxymethylbilane synthase: RD2015_3721.
(6) Hydroxymethylbilane <=> Uroporphyrinogen III. Hydroxymethylbilane <=> Uroporphyrinogen III + H2O (R03165, EC 4.2.1.75). Catalysed by uroporphyrinogen-III synthase: RD2015_3720.
(7) Uroporphyrinogen III <=> Coproporphyrinogen III. Uroporphyrinogen III <=> Coproporphyrinogen III + 4 CO2 (R03197, EC 4.1.1.37). Catalysed by uroporphyrinogen decarboxylase: RD2015_432.
(8) Coproporphyrinogen III <=> Protoporphyrinogen IX. Coproporphyrinogen III + Oxygen <=> Protoporphyrinogen IX + 2 CO2 + 2 H2O (R03220, EC 1.3.3.3). Catalysed by coproporphyrinogen III oxidase: RD2015_3469. Alternatively: Coproporphyrinogen III + 2 S-Adenosyl-L-methionine <=> Protoporphyrinogen IX + 2 CO2 + 2 L-Methionine + 2 5'-Deoxyadenosine (R06895, EC 1.3.98.3). Catalysed by oxygen-independent coproporphyrinogen III oxidase: RD2015_3298.
(9) Protoporphyrinogen IX <=> Protoporphyrin. Protoporphyrinogen IX + 3 Acceptor <=> Protoporphyrin + 3 Reduced acceptor (R12605, EC 1.3.99.-). Catalysed by protoporphyrinogen IX oxidase: RD2015_4456.
(10) Protoporphyrin <=> Heme. Protoporphyrin + Fe2+ <=> Heme + 2 H+ (R00310, EC 4.98.1.1). Catalysed by protoporphyrin/coproporphyrin ferrochelatase: RD2015_1575.

Histidine biosynthesis, PRPP => histidine (module M00026, complete in this genome):
(1) 5-Phospho-alpha-D-ribose 1-diphosphate <=> 1-(5-Phospho-D-ribosyl)-ATP. 1-(5-Phospho-D-ribosyl)-ATP + Diphosphate <=> ATP + 5-Phospho-alpha-D-ribose 1-diphosphate (R01071, EC 2.4.2.17). Catalysed by ATP phosphoribosyltransferase: RD2015_891; ATP phosphoribosyltransferase regulatory subunit: RD2015_1499.
(2) 1-(5-Phospho-D-ribosyl)-ATP <=> Phosphoribosyl-AMP. 1-(5-Phospho-D-ribosyl)-ATP + H2O <=> Phosphoribosyl-AMP + Diphosphate (R04035, EC 3.6.1.31). Catalysed by phosphoribosyl-ATP pyrophosphohydrolase: RD2015_1284.
(3) Phosphoribosyl-AMP <=> 5-(5-Phospho-D-ribosylaminoformimino)-1-(5-phosphoribosyl)-imidazole-4-carboxamide. Phosphoribosyl-AMP + H2O <=> 5-(5-Phospho-D-ribosylaminoformimino)-1-(5-phosphoribosyl)-imidazole-4-carboxamide (R04037, EC 3.5.4.19). Catalysed by phosphoribosyl-AMP cyclohydrolase: RD2015_1283.
(4) 5-(5-Phospho-D-ribosylaminoformimino)-1-(5-phosphoribosyl)-imidazole-4-carboxamide <=> N-(5'-Phospho-D-1'-ribulosylformimino)-5-amino-1-(5''-phospho-D-ribosyl)-4-imidazolecarboxamide (R04640, EC 5.3.1.16). Catalysed by phosphoribosylformimino-5-aminoimidazole carboxamide ribotide isomerase: RD2015_4185.
(5) N-(5'-Phospho-D-1'-ribulosylformimino)-5-amino-1-(5''-phospho-D-ribosyl)-4-imidazolecarboxamide <=> D-erythro-1-(Imidazol-4-yl)glycerol 3-phosphate. N-(5'-Phospho-D-1'-ribulosylformimino)-5-amino-1-(5''-phospho-D-ribosyl)-4-imidazolecarboxamide + L-Glutamine <=> D-erythro-1-(Imidazol-4-yl)glycerol 3-phosphate + 1-(5'-Phosphoribosyl)-5-amino-4-imidazolecarboxamide + L-Glutamate (R04558, EC 4.3.2.10). Catalysed by imidazole glycerol-phosphate synthase subunit HisF: RD2015_4184; imidazole glycerol-phosphate synthase subunit HisH: RD2015_4186.
(6) D-erythro-1-(Imidazol-4-yl)glycerol 3-phosphate <=> 3-(Imidazol-4-yl)-2-oxopropyl phosphate. D-erythro-1-(Imidazol-4-yl)glycerol 3-phosphate <=> 3-(Imidazol-4-yl)-2-oxopropyl phosphate + H2O (R03457, EC 4.2.1.19). Catalysed by imidazoleglycerol-phosphate dehydratase: RD2015_4187.
(7) 3-(Imidazol-4-yl)-2-oxopropyl phosphate <=> L-Histidinol phosphate. L-Histidinol phosphate + 2-Oxoglutarate <=> 3-(Imidazol-4-yl)-2-oxopropyl phosphate + L-Glutamate (R03243, EC 2.6.1.9). Catalysed by histidinol-phosphate aminotransferase: RD2015_1085, RD2015_4188.
(8) L-Histidinol phosphate <=> L-Histidinol. L-Histidinol phosphate + H2O <=> L-Histidinol + Orthophosphate (R03013, EC 3.1.3.15). Catalysed by histidinol-phosphatase: RD2015_3630.
(9) L-Histidinol <=> L-Histidinal. L-Histidinol + NAD+ <=> L-Histidinal + NADH + H+ (R03012, EC 1.1.1.23). Catalysed by histidinol dehydrogenase: RD2015_892.
(10) L-Histidinal <=> L-Histidine. L-Histidinal + H2O + NAD+ <=> L-Histidine + NADH + H+ (R01163, EC 1.1.1.23). Catalysed by histidinol dehydrogenase: RD2015_892.

Lysine biosynthesis, succinyl-DAP pathway, aspartate => lysine (module M00016, complete in this genome):
(1) L-Aspartate <=> 4-Phospho-L-aspartate. ATP + L-Aspartate <=> ADP + 4-Phospho-L-aspartate (R00480, EC 2.7.2.4). Catalysed by aspartate kinase: RD2015_3244.
(2) 4-Phospho-L-aspartate <=> L-Aspartate 4-semialdehyde. L-Aspartate 4-semialdehyde + Orthophosphate + NADP+ <=> 4-Phospho-L-aspartate + NADPH + H+ (R02291, EC 1.2.1.11). Catalysed by aspartate-semialdehyde dehydrogenase: RD2015_2294.
(3) L-Aspartate 4-semialdehyde <=> (2S,4S)-4-Hydroxy-2,3,4,5-tetrahydrodipicolinate. L-Aspartate 4-semialdehyde + Pyruvate <=> (2S,4S)-4-Hydroxy-2,3,4,5-tetrahydrodipicolinate + H2O (R10147, EC 4.3.3.7). Catalysed by 4-hydroxy-tetrahydrodipicolinate synthase: RD2015_1910.
